AGORA2 Pseudomonas putida BIRD 1: Cholesterol metabolism
Organism: Pseudomonas putida BIRD 1
3 reactions and 2 genes.
Reactions are grouped by the subsystem they have in other AGORA2 strains.

- Dimethylallyl diphosphate + Isopentenyl diphosphate → Geranyl diphosphate + Diphosphate in the cytoplasm. Dimethylallyltranstransferase (EC 2.5.1.1), encoded by unknown gene and PPUBIRD1_RS02850 and unknown genes.
- Geranyl diphosphate + Isopentenyl diphosphate → Farnesyl diphosphate + Diphosphate in the cytoplasm. Geranyltranstransferase (EC 2.5.1.10), encoded by unknown gene and PPUBIRD1_RS02850 and unknown genes.
- Farnesyl diphosphate + Isopentenyl diphosphate → Diphosphate + trans,trans,cis-Geranylgeranyl diphosphate in the cytoplasm. Farnesyltranstransferase (Trans, Trans, Cis-Geranylgeranyl Diphosphate-Generating) (EC 2.5.1.-), encoded by PPUBIRD1_RS20355.